One subsystem of Path2Models BMID000000140289, a genome-scale metabolic model of Azoarcus sp. (strain BH72): 36 reactions and 51 genes.
The model assigns no subsystems; reactions are grouped by the KEGG pathway of their KEGG reaction, so a group may be only a fragment of its pathway. Arrows are two-way because the pipeline did not curate directions.

1. Palmitoyl-CoA:oxygen 2-oxidoreductase, EC 1.3.3.6, 1.3.8.7, 1.3.8.8, 1.3.8.9, 1.3.99.-, 1.3.99.13, 1.3.99.3
   H(+) + palmitoyl-CoA + FAD <=> H(+) + FADH2 + (E)-hexadec-2-enoyl-CoA  (intracellular)
   Genes: azo0463 or azo1702 or azo1931 or azo2494

2. (S)-3-Hydroxyhexadecanoyl-CoA hydro-lyase, EC 4.2.1.17, 4.2.1.74
   H2O + (E)-hexadec-2-enoyl-CoA <=> (S)-3-hydroxypalmitoyl-CoA  (intracellular)
   Genes: azo0465 or azo0790 or azo1927 or azo3043

3. (S)-3-Hydroxyhexadecanoyl-CoA:NAD+ oxidoreductase, EC 1.1.1.211, 1.1.1.35
   H(+) + NADH(2-) + 3-oxopalmitoyl-CoA(4-) <=> NAD(+) + (S)-3-hydroxypalmitoyl-CoA  (intracellular)
   Genes: azo0465 or azo0468

4. (S)-3-Hydroxybutanoyl-CoA:NAD+ oxidoreductase, EC 1.1.1.157, 1.1.1.211, 1.1.1.35
   H(+) + NADH(2-) + acetoacetyl-CoA(4-) <=> (S)-3-hydroxybutanoyl-CoA(4-) + NAD(+)  (intracellular)
   Genes: azo0465 or azo0468 or azo0301 or azo1028 or azo3040

5. (S)-3-Hydroxybutanoyl-CoA hydro-lyase, EC 4.2.1.-, 4.2.1.116, 4.2.1.17, 4.2.1.55
   H2O + crotonoyl-CoA(4-) <=> (S)-3-hydroxybutanoyl-CoA(4-)  (intracellular)
   Genes: azo0465 or azo0790 or azo1927 or azo3043

6. (S)-3-Hydroxybutanoyl-CoA 3-epimerase, EC 5.1.2.3
   (R)-3-hydroxybutanoyl-CoA(4-) <=> (S)-3-hydroxybutanoyl-CoA(4-)  (intracellular)
   Genes: azo0465 or MetaCyc_GCO7_711_MONOMER

7. (S)-hydroxyhexanoyl-CoA:NAD+ oxidoreductase, EC 1.1.1.211, 1.1.1.35
   H(+) + NADH(2-) + 3-oxohexanoyl-CoA <=> (S)-3-hydroxyhexanoyl-CoA + NAD(+)  (intracellular)
   Genes: azo0465 or azo0468

8. (S)-Hydroxyhexanoyl-CoA hydro-lyase, EC 4.2.1.-, 4.2.1.17, 4.2.1.74
   H2O + trans-hex-2-enoyl-CoA <=> (S)-3-hydroxyhexanoyl-CoA  (intracellular)
   Genes: azo0465 or azo0790 or azo1927 or azo3043

9. (S)-hydroxyoctanoyl-CoA:NAD+ oxidoreductase, EC 1.1.1.211, 1.1.1.35
   H(+) + NADH(2-) + 3-oxooctanoyl-CoA <=> (S)-3-hydroxyoctanoyl-CoA + NAD(+)  (intracellular)
   Genes: azo0465 or azo0468

10. (S)-Hydroxyoctanoyl-CoA hydro-lyase, EC 4.2.1.17, 4.2.1.74
   H2O + trans-oct-2-enoyl-CoA <=> (S)-3-hydroxyoctanoyl-CoA  (intracellular)
   Genes: azo0465 or azo0790 or azo1927 or azo3043

11. (S)-hydroxydecanoyl-CoA:NAD+ oxidoreductase, EC 1.1.1.211, 1.1.1.35
   H(+) + NADH(2-) + 3-oxodecanoyl-CoA <=> (S)-3-hydroxydecanoyl-CoA + NAD(+)  (intracellular)
   Genes: azo0465 or azo0468

12. (S)-Hydroxydecanoyl-CoA hydro-lyase, EC 4.2.1.17, 4.2.1.74
   H2O + trans-dec-2-enoyl-CoA <=> (S)-3-hydroxydecanoyl-CoA  (intracellular)
   Genes: azo0465 or azo0790 or azo1927 or azo3043

13. (S)-3-hydroxydodecanoyl-CoA:NAD+ oxidoreductase, EC 1.1.1.211, 1.1.1.35
   H(+) + NADH(2-) + 3-oxolauroyl-CoA <=> (S)-3-hydroxylauroyl-CoA + NAD(+)  (intracellular)
   Genes: azo0465 or azo0468

14. (S)-3-Hydroxydodecanoyl-CoA hydro-lyase, EC 4.2.1.17, 4.2.1.74
   H2O + trans-dodec-2-enoyl-CoA(4-) <=> (S)-3-hydroxylauroyl-CoA  (intracellular)
   Genes: azo0465 or azo0790 or azo1927 or azo3043

15. primary_alcohol:NAD+ oxidoreductase, EC 1.1.1.1, 1.1.1.71
   H(+) + NADH(2-) + aldehyde <=> NAD(+) + a primary alcohol  (intracellular)
   Genes: azo0111 or azo1971 or azo2700 or azo3181 or azo3317 or azo3623 or MetaCyc_GCO7_358_MONOMER or MetaCyc_GCO7_2217_MONOMER or MetaCyc_GCO7_2945_MONOMER or MetaCyc_GCO7_3426_MONOMER or MetaCyc_GCO7_3562_MONOMER

16. (S)-3-Hydroxytetradecanoyl-CoA:NAD+ oxidoreductase, EC 1.1.1.211, 1.1.1.35
   H(+) + NADH(2-) + 3-oxotetradecanoyl-CoA <=> (S)-3-hydroxytetradecanoyl-CoA + NAD(+)  (intracellular)
   Genes: azo0465 or azo0468

17. (S)-3-Hydroxytetradecanoyl-CoA hydro-lyase, EC 4.2.1.17, 4.2.1.74
   H2O + trans-tetradec-2-enoyl-CoA <=> (S)-3-hydroxytetradecanoyl-CoA  (intracellular)
   Genes: azo0465 or azo0790 or azo1927 or azo3043

18. Aldehyde:NAD+ oxidoreductase, EC 1.2.1.3, 1.2.1.5
   H2O + aldehyde + NAD(+) <=> 2 H(+) + NADH(2-) + fatty acid anion  (intracellular)
   Genes: azo0215 or azo2119 or azo2852 or azo2939 or MetaCyc_GCO7_461_MONOMER or MetaCyc_GCO7_3097_MONOMER or MetaCyc_GCO7_3184_MONOMER or MetaCyc_GCO7_3299_MONOMER

19. rubredoxin:NAD+ oxidoreductase, EC 1.18.1.1, 1.18.1.3, 1.18.1.4
   H(+) + 2 a reduced rubredoxin + NAD(+) <=> NADH(2-) + 2 an oxidized rubredoxin  (intracellular)
   Genes: azo1220 or azo2529

20. Decanoyl-CoA:(acceptor) 2,3-oxidoreductase, EC 1.3.3.6, 1.3.8.7, 1.3.8.8, 1.3.99.-, 1.3.99.13, 1.3.99.3
   H(+) + FADH2 + trans-dec-2-enoyl-CoA <=> H(+) + decanoyl-CoA + FAD  (intracellular)
   Genes: azo0463 or azo1702 or azo1931 or azo2494

21. Decanoyl-CoA:acetyl-CoA C-acyltransferase, EC 2.3.1.155, 2.3.1.16, 2.3.1.9
   CoA + 3-oxolauroyl-CoA <=> acetyl-CoA(4-) + decanoyl-CoA  (intracellular)
   Genes: azo0310 or azo0469 or azo3059

22. butanoyl-CoA:acetyl-CoA C-butanoyltransferase, EC 2.3.1.155, 2.3.1.16, 2.3.1.9
   CoA + 3-oxohexanoyl-CoA <=> acetyl-CoA(4-) + butanoyl-CoA  (intracellular)
   Genes: azo0393 or azo0464 or azo2172 or azo2497 or azo0310 or azo0469 or azo3059

23. Hexanoyl-CoA:acetyl-CoA C-acyltransferase, EC 2.3.1.155, 2.3.1.16, 2.3.1.9
   CoA + 3-oxooctanoyl-CoA <=> acetyl-CoA(4-) + hexanoyl-CoA  (intracellular)
   Genes: azo0310 or azo0469 or azo3059

24. Octanoyl-CoA:acetyl-CoA C-acyltransferase, EC 2.3.1.155, 2.3.1.16, 2.3.1.9
   CoA + 3-oxodecanoyl-CoA <=> acetyl-CoA(4-) + octanoyl-CoA(4-)  (intracellular)
   Genes: azo0310 or azo0469 or azo3059

25. Lauroyl-CoA:acetyl-CoA C-acyltransferase, EC 2.3.1.155, 2.3.1.16, 2.3.1.9
   CoA + 3-oxotetradecanoyl-CoA <=> acetyl-CoA(4-) + lauroyl-CoA(4-)  (intracellular)
   Genes: azo0310 or azo0469 or azo3059

26. myristoyl-CoA:acetylCoA C-myristoyltransferase, EC 2.3.1.155, 2.3.1.16, 2.3.1.9
   CoA + 3-oxopalmitoyl-CoA(4-) <=> acetyl-CoA(4-) + myristoyl-CoA(4-)  (intracellular)
   Genes: azo0310 or azo0469 or azo3059

27. Acetyl-CoA:acetyl-CoA C-acetyltransferase, EC 2.3.1.16, 2.3.1.9
   CoA + acetoacetyl-CoA(4-) <=> 2 acetyl-CoA(4-)  (intracellular)
   Genes: azo0393 or azo0464 or azo2172 or azo2497

28. Tetradecanoyl-CoA:(acceptor) 2,3-oxidoreductase, EC 1.3.3.6, 1.3.8.7, 1.3.8.8, 1.3.8.9, 1.3.99.-, 1.3.99.13, 1.3.99.3
   H(+) + myristoyl-CoA(4-) + FAD <=> H(+) + FADH2 + trans-tetradec-2-enoyl-CoA  (intracellular)
   Genes: azo0463 or azo1702 or azo1931 or azo2494

29. Lauroyl-CoA:(acceptor) 2,3-oxidoreductase, EC 1.3.3.6, 1.3.8.7, 1.3.8.8, 1.3.99.-, 1.3.99.13, 1.3.99.3
   H(+) + lauroyl-CoA(4-) + FAD <=> H(+) + FADH2 + trans-dodec-2-enoyl-CoA(4-)  (intracellular)
   Genes: azo0463 or azo1702 or azo1931 or azo2494

30. Octanoyl-CoA:oxygen 2-oxidoreductase, EC 1.3.3.6, 1.3.8.7, 1.3.8.8, 1.3.99.-, 1.3.99.13, 1.3.99.3
   H(+) + octanoyl-CoA(4-) + FAD <=> H(+) + FADH2 + trans-oct-2-enoyl-CoA  (intracellular)
   Genes: azo0463 or azo1702 or azo1931 or azo2494

31. Hexanoyl-CoA:(acceptor) 2,3-oxidoreductase, EC 1.3.3.6, 1.3.8.1, 1.3.8.7, 1.3.8.8, 1.3.99.-, 1.3.99.13, 1.3.99.2, 1.3.99.3
   H(+) + FADH2 + trans-hex-2-enoyl-CoA <=> H(+) + hexanoyl-CoA + FAD  (intracellular)
   Genes: azo0463 or azo1702 or azo1931 or azo2494

32. Butanoyl-CoA:oxygen 2-oxidoreductase, EC 1.3.3.6, 1.3.8.1, 1.3.8.7, 1.3.99.-, 1.3.99.2, 1.3.99.3
   H(+) + crotonoyl-CoA(4-) + FADH2 <=> H(+) + butanoyl-CoA + FAD  (intracellular)
   Genes: azo0463 or azo1702 or azo1931 or azo2494

33. Long-chain-fatty-acid:[acyl-carrier-protein] ligase (AMP-forming), EC 6.2.1.20
   ATP + oleate + holo-[acyl-carrier protein] <=> diphosphate(3-) + AMP + acyl-[acyl-carrier protein]  (intracellular)
   Genes: azo0150 or MetaCyc_GCO7_397_MONOMER

34. Palmitate:CoA ligase (AMP-forming), EC 6.2.1.12, 6.2.1.3
   diphosphate(3-) + AMP + palmitoyl-CoA <=> palmitate + CoA + ATP  (intracellular)
   Genes: azo1033 or azo3172 or azo3447 or MetaCyc_GCO7_1279_MONOMER or MetaCyc_GCO7_2745_MONOMER or MetaCyc_GCO7_3491_MONOMER

35. cis,cis-3,6-Dodecadienoyl-CoA delta3-cis-delta2-trans-isomerase, EC 5.3.3.8
   trans,cis-Lauro-2,6-dienoyl-CoA <=> cis,cis-3,6-Dodecadienoyl-CoA  (intracellular)
   Genes: azo0465

36. Glutaryl-CoA:(acceptor) 2,3-oxidoreductase (decarboxylating), EC 1.3.8.6, 1.3.99.7
   H(+) + CO(2) + crotonoyl-CoA(4-) + FADH2 <=> 2 H(+) + glutaryl-CoA(5-) + FAD  (intracellular)
   Genes: azo1924 or azo1930

Subsystem: Fatty acid degradation